Pathway: Metabolic pathways - Edwardsiella piscicida EIB202 (part 2 of 8)
KEGG pathway etr01100
Organism: Edwardsiella piscicida EIB202 (Prokaryotes > Bacteria > Enterobacteria > Edwardsiella)
Projected from a reference pathway through KEGG orthologs, so not all of it need apply to this organism.

[Glycolysis (Embden-Meyerhof pathway), glucose => pyruvate (module M00001, complete in this genome)]
8. 3-Phospho-D-glycerate <=> 2-Phospho-D-glycerate. 2-Phospho-D-glycerate <=> 3-Phospho-D-glycerate (R01518, EC 5.4.2.11, 5.4.2.12). Catalysed by 2,3-bisphosphoglycerate-dependent phosphoglycerate mutase: gpmA (ETAE_2569); 2,3-bisphosphoglycerate-independent phosphoglycerate mutase: ETAE_3461; 2,3-bisphosphoglycerate-dependent phosphoglycerate mutase: gpmB (ETAE_0545).
9. 2-Phospho-D-glycerate <=> Phosphoenolpyruvate. 2-Phospho-D-glycerate <=> Phosphoenolpyruvate + H2O (R00658, EC 4.2.1.11). Catalysed by enolase 1/2/3: ETAE_2321, eno (ETAE_2711).
10. Phosphoenolpyruvate <=> Pyruvate. ATP + Pyruvate <=> ADP + Phosphoenolpyruvate (R00200, EC 2.7.1.40). Catalysed by pyruvate kinase: ETAE_1447, pykF (ETAE_1850).

[Lysine biosynthesis, succinyl-DAP pathway, aspartate => lysine (module M00016, complete in this genome)]
1. L-Aspartate <=> 4-Phospho-L-aspartate. ATP + L-Aspartate <=> ADP + 4-Phospho-L-aspartate (R00480, EC 2.7.2.4). Catalysed by aspartate kinase: lysC (ETAE_0201); bifunctional aspartokinase / homoserine dehydrogenase 1: thrA (ETAE_0565); bifunctional aspartokinase / homoserine dehydrogenase 2: ETAE_3429.
2. 4-Phospho-L-aspartate <=> L-Aspartate 4-semialdehyde. L-Aspartate 4-semialdehyde + Orthophosphate + NADP+ <=> 4-Phospho-L-aspartate + NADPH + H+ (R02291, EC 1.2.1.11). Catalysed by aspartate-semialdehyde dehydrogenase: ETAE_3344.
3. L-Aspartate 4-semialdehyde <=> (2S,4S)-4-Hydroxy-2,3,4,5-tetrahydrodipicolinate. L-Aspartate 4-semialdehyde + Pyruvate <=> (2S,4S)-4-Hydroxy-2,3,4,5-tetrahydrodipicolinate + H2O (R10147, EC 4.3.3.7). Catalysed by 4-hydroxy-tetrahydrodipicolinate synthase: dapA (ETAE_1096).
4. (2S,4S)-4-Hydroxy-2,3,4,5-tetrahydrodipicolinate <=> 2,3,4,5-Tetrahydrodipicolinate. 2,3,4,5-Tetrahydrodipicolinate + NAD+ + H2O <=> (2S,4S)-4-Hydroxy-2,3,4,5-tetrahydrodipicolinate + NADH + H+ (R04198, EC 1.17.1.8). Catalysed by 4-hydroxy-tetrahydrodipicolinate reductase: ETAE_0591. Alternatively: 2,3,4,5-Tetrahydrodipicolinate + NADP+ + H2O <=> (2S,4S)-4-Hydroxy-2,3,4,5-tetrahydrodipicolinate + NADPH + H+ (R04199, EC 1.17.1.8). Catalysed by 4-hydroxy-tetrahydrodipicolinate reductase: ETAE_0591.
5. 2,3,4,5-Tetrahydrodipicolinate <=> N-Succinyl-2-L-amino-6-oxoheptanedioate. Succinyl-CoA + 2,3,4,5-Tetrahydrodipicolinate + H2O <=> CoA + N-Succinyl-2-L-amino-6-oxoheptanedioate (R04365, EC 2.3.1.117). Catalysed by 2,3,4,5-tetrahydropyridine-2,6-dicarboxylate N-succinyltransferase: dapD (ETAE_0734).
6. N-Succinyl-2-L-amino-6-oxoheptanedioate <=> N-Succinyl-LL-2,6-diaminoheptanedioate. N-Succinyl-LL-2,6-diaminoheptanedioate + 2-Oxoglutarate <=> N-Succinyl-2-L-amino-6-oxoheptanedioate + L-Glutamate (R04475, EC 2.6.1.17). Catalysed by acetylornithine/N-succinyldiaminopimelate aminotransferase: ETAE_3247.
7. N-Succinyl-LL-2,6-diaminoheptanedioate <=> LL-2,6-Diaminoheptanedioate. N-Succinyl-LL-2,6-diaminoheptanedioate + H2O <=> Succinate + LL-2,6-Diaminoheptanedioate (R02734, EC 3.5.1.18). Catalysed by succinyl-diaminopimelate desuccinylase: dapE (ETAE_1106).
8. LL-2,6-Diaminoheptanedioate <=> meso-2,6-Diaminoheptanedioate (R02735, EC 5.1.1.7). Catalysed by diaminopimelate epimerase: dapF (ETAE_0122).
9. meso-2,6-Diaminoheptanedioate <=> L-Lysine. meso-2,6-Diaminoheptanedioate <=> L-Lysine + CO2 (R00451, EC 4.1.1.20). Catalysed by diaminopimelate decarboxylase: ETAE_1972, ETAE_2911.

[Methionine biosynthesis, aspartate => homoserine => methionine (module M00017, complete in this genome)]
1. L-Aspartate <=> 4-Phospho-L-aspartate. Reaction R00480 (lysC, thrA, ETAE_3429), as in step 1 of module M00016.
2. 4-Phospho-L-aspartate <=> L-Aspartate 4-semialdehyde. Reaction R02291 (ETAE_3344), as in step 2 of module M00016.
3. L-Aspartate 4-semialdehyde <=> L-Homoserine. L-Homoserine + NAD+ <=> L-Aspartate 4-semialdehyde + NADH + H+ (R01773, EC 1.1.1.3). Catalysed by bifunctional aspartokinase / homoserine dehydrogenase 1: thrA; bifunctional aspartokinase / homoserine dehydrogenase 2: ETAE_3429. Alternatively: L-Homoserine + NADP+ <=> L-Aspartate 4-semialdehyde + NADPH + H+ (R01775, EC 1.1.1.3). Catalysed by bifunctional aspartokinase / homoserine dehydrogenase 1: thrA; bifunctional aspartokinase / homoserine dehydrogenase 2: ETAE_3429.
4. L-Homoserine <=> O-Succinyl-L-homoserine. Succinyl-CoA + L-Homoserine <=> CoA + O-Succinyl-L-homoserine (R01777, EC 2.3.1.46). Catalysed by homoserine O-acetyltransferase/O-succinyltransferase: ETAE_1101; homoserine O-succinyltransferase/O-acetyltransferase: metA (ETAE_3190).
5. O-Succinyl-L-homoserine <=> L-Cystathionine. O-Succinyl-L-homoserine + L-Cysteine <=> L-Cystathionine + Succinate (R03260, EC 2.5.1.48). Catalysed by cystathionine gamma-synthase: ETAE_3430.
6. From the product of step 3: L-Homoserine <=> O-Phospho-L-homoserine. ATP + L-Homoserine <=> ADP + O-Phospho-L-homoserine (R01771, EC 2.7.1.39). Catalysed by homoserine kinase: thrB (ETAE_0566).
7. O-Phospho-L-homoserine <=> L-Cystathionine. Reaction R13363. No gene is listed for this step.
8. L-Cystathionine <=> L-Homocysteine. L-Cystathionine + H2O <=> L-Homocysteine + Ammonia + Pyruvate (R01286, EC 4.4.1.13). Catalysed by cysteine-S-conjugate beta-lyase: ETAE_1055; cysteine-S-conjugate beta-lyase: ETAE_0972, ETAE_1428.
9. L-Homocysteine <=> L-Methionine. 5-Methyltetrahydrofolate + L-Homocysteine <=> Tetrahydrofolate + L-Methionine (R00946, EC 2.1.1.13). Catalysed by 5-methyltetrahydrofolate--homocysteine methyltransferase: metH (ETAE_0200). Alternatively: 5-Methyltetrahydropteroyltri-L-glutamate + L-Homocysteine <=> Tetrahydropteroyltri-L-glutamate + L-Methionine (R04405, EC 2.1.1.14). Catalysed by 5-methyltetrahydropteroyltriglutamate--homocysteine methyltransferase: metE (ETAE_0142).

[Cobalamin biosynthesis, cobyrinate a,c-diamide => cobalamin (module M00122, complete in this genome)]
1. Cob(II)yrinate a,c diamide <=> Adenosyl cobyrinate a,c diamide. 2 ATP + 2 Cob(II)yrinate a,c diamide + [Reduced NADPH---hemoprotein reductase] <=> 2 Triphosphate + 2 Adenosyl cobyrinate a,c diamide + [Oxidized NADPH---hemoprotein reductase] (R12184, EC 2.5.1.17). Catalysed by cob(I)alamin adenosyltransferase: btuR (ETAE_1548).
2. Adenosyl cobyrinate a,c diamide <=> Adenosyl cobyrinate hexaamide. Adenosyl cobyrinate a,c diamide + 4 L-Glutamine + 4 ATP + 4 H2O <=> Adenosyl cobyrinate hexaamide + 4 L-Glutamate + 4 Orthophosphate + 4 ADP (R05225, EC 6.3.5.10). Catalysed by adenosylcobyric acid synthase: cbiP1 (ETAE_1848), cbiP2 (ETAE_1989).
3. Adenosyl cobyrinate hexaamide <=> Adenosyl cobinamide. ATP + Adenosyl cobyrinate hexaamide + (R)-1-Aminopropan-2-ol <=> ADP + Orthophosphate + Adenosyl cobinamide (R07302, EC 6.3.1.10). Catalysed by adenosylcobinamide-phosphate synthase: cbiB (ETAE_2003).
4. Adenosyl cobinamide <=> Adenosyl cobinamide phosphate. Adenosyl cobinamide + ATP <=> Adenosyl cobinamide phosphate + ADP (R05221, EC 2.7.1.156). Catalysed by adenosylcobinamide kinase / adenosylcobinamide-phosphate guanylyltransferase: cobU (ETAE_1988). Alternatively: Adenosyl cobinamide + GTP <=> Adenosyl cobinamide phosphate + GDP (R06558, EC 2.7.1.156). Catalysed by adenosylcobinamide kinase / adenosylcobinamide-phosphate guanylyltransferase: cobU.
- Alternative to steps 3-4: Adenosyl cobyrinate hexaamide <=> Adenosyl cobinamide phosphate. Adenosyl cobyrinate hexaamide + D-1-Aminopropan-2-ol O-phosphate + ATP <=> Adenosyl cobinamide phosphate + ADP + Orthophosphate (R06529, EC 6.3.1.10). Catalysed by adenosylcobinamide-phosphate synthase: cbiB.
5. Adenosyl cobinamide phosphate <=> Adenosine-GDP-cobinamide. Adenosyl cobinamide phosphate + GTP <=> Adenosine-GDP-cobinamide + Diphosphate (R05222, EC 2.7.7.62). Catalysed by adenosylcobinamide kinase / adenosylcobinamide-phosphate guanylyltransferase: cobU.
6. New starting compound: Dimethylbenzimidazole <=> N1-(5-Phospho-alpha-D-ribosyl)-5,6-dimethylbenzimidazole. Nicotinate D-ribonucleotide + Dimethylbenzimidazole <=> Nicotinate + N1-(5-Phospho-alpha-D-ribosyl)-5,6-dimethylbenzimidazole + H+ (R04148, EC 2.4.2.21). Catalysed by nicotinate-nucleotide--dimethylbenzimidazole phosphoribosyltransferase: cobT (ETAE_1847).
7. N1-(5-Phospho-alpha-D-ribosyl)-5,6-dimethylbenzimidazole <=> alpha-Ribazole. N1-(5-Phospho-alpha-D-ribosyl)-5,6-dimethylbenzimidazole + H2O <=> alpha-Ribazole + Orthophosphate (R04594, EC 3.1.3.73). Catalysed by alpha-ribazole phosphatase: phpB (ETAE_1547).
8. Adenosine-GDP-cobinamide + alpha-Ribazole <=> Cobamide coenzyme. Cobamide coenzyme + GMP <=> Adenosine-GDP-cobinamide + alpha-Ribazole (R05223, EC 2.7.8.26). Catalysed by adenosylcobinamide-GDP ribazoletransferase: cobS (ETAE_1546).

[Riboflavin biosynthesis, plants and bacteria, GTP => riboflavin/FMN/FAD (module M00125, complete in this genome)]
1. GTP <=> 2,5-Diamino-6-(5-phospho-D-ribosylamino)pyrimidin-4(3H)-one. GTP + 4 H2O <=> Formate + 2,5-Diamino-6-(5-phospho-D-ribosylamino)pyrimidin-4(3H)-one + 2 Orthophosphate (R00425, EC 3.5.4.25). Catalysed by GTP cyclohydrolase II: ETAE_2086.
2. 2,5-Diamino-6-(5-phospho-D-ribosylamino)pyrimidin-4(3H)-one <=> 5-Amino-6-(5'-phosphoribosylamino)uracil. 2,5-Diamino-6-(5-phospho-D-ribosylamino)pyrimidin-4(3H)-one + H2O <=> 5-Amino-6-(5'-phosphoribosylamino)uracil + Ammonia (R03459, EC 3.5.4.26). Catalysed by diaminohydroxyphosphoribosylaminopyrimidine deaminase / 5-amino-6-(5-phosphoribosylamino)uracil reductase: ribD (ETAE_0974).
3. 5-Amino-6-(5'-phosphoribosylamino)uracil <=> 5-Amino-6-(5'-phospho-D-ribitylamino)uracil. 5-Amino-6-(5'-phospho-D-ribitylamino)uracil + NADP+ <=> 5-Amino-6-(5'-phosphoribosylamino)uracil + NADPH + H+ (R03458, EC 1.1.1.193). Catalysed by diaminohydroxyphosphoribosylaminopyrimidine deaminase / 5-amino-6-(5-phosphoribosylamino)uracil reductase: ribD.
4. 5-Amino-6-(5'-phospho-D-ribitylamino)uracil <=> 5-Amino-6-(1-D-ribitylamino)uracil. 5-Amino-6-(5'-phospho-D-ribitylamino)uracil + H2O <=> 5-Amino-6-(1-D-ribitylamino)uracil + Orthophosphate (R07280, EC 3.1.3.104). Catalysed by FMN hydrolase / 5-amino-6-(5-phospho-D-ribitylamino)uracil phosphatase: ETAE_0125.
5. New starting compound: D-Ribulose 5-phosphate <=> L-3,4-Dihydroxybutan-2-one 4-phosphate. D-Ribulose 5-phosphate <=> L-3,4-Dihydroxybutan-2-one 4-phosphate + Formate (R07281, EC 4.1.99.12). Catalysed by 3,4-dihydroxy 2-butanone 4-phosphate synthase: ribB (ETAE_0472).
6. 5-Amino-6-(1-D-ribitylamino)uracil + L-3,4-Dihydroxybutan-2-one 4-phosphate <=> 6,7-Dimethyl-8-(D-ribityl)lumazine. 5-Amino-6-(1-D-ribitylamino)uracil + L-3,4-Dihydroxybutan-2-one 4-phosphate <=> 6,7-Dimethyl-8-(D-ribityl)lumazine + 2 H2O + Orthophosphate (R04457, EC 2.5.1.78). Catalysed by 6,7-dimethyl-8-ribityllumazine synthase: ribH (ETAE_0975).
7. 6,7-Dimethyl-8-(D-ribityl)lumazine <=> Riboflavin. 2 6,7-Dimethyl-8-(D-ribityl)lumazine <=> Riboflavin + 5-Amino-6-(1-D-ribitylamino)uracil (R00066, EC 2.5.1.9). Catalysed by riboflavin synthase: ribC (ETAE_1565).
8. Riboflavin <=> FMN. ATP + Riboflavin <=> ADP + FMN (R00549, EC 2.7.1.26). Catalysed by riboflavin kinase / FMN adenylyltransferase: ribF (ETAE_0581).
9. FMN <=> FAD. ATP + FMN <=> Diphosphate + FAD (R00161, EC 2.7.7.2). Catalysed by riboflavin kinase / FMN adenylyltransferase: ribF.

[Menaquinone biosynthesis, chorismate (+ polyprenyl-PP) => menaquinol (module M00116, complete in this genome)]
1. Chorismate <=> Isochorismate (R01717, EC 5.4.4.2). Catalysed by menaquinone-specific isochorismate synthase: menF (ETAE_2359).
2. Isochorismate <=> 2-Succinyl-5-enolpyruvyl-6-hydroxy-3-cyclohexene-1-carboxylate. Isochorismate + 2-Oxoglutarate <=> 2-Succinyl-5-enolpyruvyl-6-hydroxy-3-cyclohexene-1-carboxylate + CO2 (R08165, EC 2.2.1.9). Catalysed by 2-succinyl-5-enolpyruvyl-6-hydroxy-3-cyclohexene-1-carboxylate synthase: menD (ETAE_2358).
3. 2-Succinyl-5-enolpyruvyl-6-hydroxy-3-cyclohexene-1-carboxylate <=> (1R,6R)-6-Hydroxy-2-succinylcyclohexa-2,4-diene-1-carboxylate. 2-Succinyl-5-enolpyruvyl-6-hydroxy-3-cyclohexene-1-carboxylate <=> (1R,6R)-6-Hydroxy-2-succinylcyclohexa-2,4-diene-1-carboxylate + Pyruvate (R08166, EC 4.2.99.20). Catalysed by 2-succinyl-6-hydroxy-2,4-cyclohexadiene-1-carboxylate synthase: yfbB (ETAE_2357).
4. (1R,6R)-6-Hydroxy-2-succinylcyclohexa-2,4-diene-1-carboxylate <=> 2-Succinylbenzoate. 2-Succinylbenzoate + H2O <=> (1R,6R)-6-Hydroxy-2-succinylcyclohexa-2,4-diene-1-carboxylate (R04031, EC 4.2.1.113). Catalysed by o-succinylbenzoate synthase: menC (ETAE_2355).
5. 2-Succinylbenzoate <=> 2-Succinylbenzoyl-CoA. ATP + 2-Succinylbenzoate + CoA <=> AMP + Diphosphate + 2-Succinylbenzoyl-CoA (R04030, EC 6.2.1.26). Catalysed by o-succinylbenzoate---CoA ligase: menE (ETAE_2354).
6. 2-Succinylbenzoyl-CoA <=> 1,4-Dihydroxy-2-naphthoyl-CoA. 2-Succinylbenzoyl-CoA <=> 1,4-Dihydroxy-2-naphthoyl-CoA + H2O (R07263, EC 4.1.3.36). Catalysed by naphthoate synthase: menB (ETAE_2356).
7. 1,4-Dihydroxy-2-naphthoyl-CoA <=> 1,4-Dihydroxy-2-naphthoate. 1,4-Dihydroxy-2-naphthoyl-CoA + H2O <=> 1,4-Dihydroxy-2-naphthoate + CoA (R07262, EC 3.1.2.28). Catalysed by 1,4-dihydroxy-2-naphthoyl-CoA hydrolase: ETAE_1783.
8. 1,4-Dihydroxy-2-naphthoate + all-trans-Polyprenyl diphosphate <=> Demethylmenaquinol. all-trans-Polyprenyl diphosphate + 1,4-Dihydroxy-2-naphthoate <=> Demethylmenaquinol + Diphosphate + CO2 (R10757, EC 2.5.1.74). Catalysed by 1,4-dihydroxy-2-naphthoate polyprenyltransferase: menA (ETAE_3438).
9. Demethylmenaquinol <=> Menaquinol. Demethylmenaquinol + S-Adenosyl-L-methionine <=> Menaquinol + S-Adenosyl-L-homocysteine (R09736, EC 2.1.1.163). Catalysed by demethylmenaquinone methyltransferase / 2-methoxy-6-polyprenyl-1,4-benzoquinol methylase: ubiE (ETAE_0147).

[Ubiquinone biosynthesis, prokaryotes, chorismate (+ polyprenyl-PP) => ubiquinol (module M00117, complete in this genome)]
1. Chorismate <=> 4-Hydroxybenzoate. 4-Hydroxybenzoate + Pyruvate <=> Chorismate (R01302, EC 4.1.3.40). Catalysed by chorismate lyase: ubiC (ETAE_0216).
2. 4-Hydroxybenzoate + all-trans-Polyprenyl diphosphate <=> 4-Hydroxy-3-polyprenylbenzoate. all-trans-Polyprenyl diphosphate + 4-Hydroxybenzoate <=> 4-Hydroxy-3-polyprenylbenzoate + Diphosphate (R05000, EC 2.5.1.39). Catalysed by 4-hydroxybenzoate polyprenyltransferase: ubiA (ETAE_0217).
3. 4-Hydroxy-3-polyprenylbenzoate <=> 2-Polyprenylphenol. 2-Polyprenylphenol + CO2 <=> 4-Hydroxy-3-polyprenylbenzoate (R04985, EC 4.1.1.98). Catalysed by 4-hydroxy-3-polyprenylbenzoate decarboxylase: ubiD (ETAE_0157); flavin prenyltransferase: ETAE_2408.
4. 2-Polyprenylphenol <=> 2-Polyprenyl-6-hydroxyphenol. 2-Polyprenylphenol + NADPH + H+ + Oxygen <=> 2-Polyprenyl-6-hydroxyphenol + NADP+ + H2O (R08768, EC 1.14.13.240). Catalysed by 2-polyprenylphenol 6-hydroxylase: ETAE_2943.
5. 2-Polyprenyl-6-hydroxyphenol <=> 2-Polyprenyl-6-methoxyphenol. 2-Polyprenyl-6-hydroxyphenol + S-Adenosyl-L-methionine <=> 2-Polyprenyl-6-methoxyphenol + S-Adenosyl-L-homocysteine (R08769, EC 2.1.1.222). Catalysed by 2-polyprenyl-6-hydroxyphenyl methylase / 3-demethylubiquinone-9 3-methyltransferase: ubiG (ETAE_2337).
6. 2-Polyprenyl-6-methoxyphenol <=> 2-Methoxy-6-all-trans-polyprenyl-1,4-benzoquinol. 2-Polyprenyl-6-methoxyphenol + Oxygen <=> 2-Methoxy-6-all-trans-polyprenyl-1,4-benzoquinol + H2O (R12658, EC 1.14.13.-). Catalysed by 2-octaprenyl-6-methoxyphenol hydroxylase: ETAE_2944.
7. 2-Methoxy-6-all-trans-polyprenyl-1,4-benzoquinol <=> 5-Methoxy-2-methyl-3-(all-trans-polyprenyl)benzene-1,4-diol. S-Adenosyl-L-methionine + 2-Methoxy-6-all-trans-polyprenyl-1,4-benzoquinol <=> S-Adenosyl-L-homocysteine + 5-Methoxy-2-methyl-3-(all-trans-polyprenyl)benzene-1,4-diol (R09737, EC 2.1.1.201). Catalysed by demethylmenaquinone methyltransferase / 2-methoxy-6-polyprenyl-1,4-benzoquinol methylase: ubiE.
8. 5-Methoxy-2-methyl-3-(all-trans-polyprenyl)benzene-1,4-diol <=> 3-Demethylubiquinol. 5-Methoxy-2-methyl-3-(all-trans-polyprenyl)benzene-1,4-diol + Reduced acceptor + Oxygen <=> 3-Demethylubiquinol + Acceptor + H2O (R12067, EC 1.14.99.60). Catalysed by 3-demethoxyubiquinol 3-hydroxylase: ubiF (ETAE_2624).
9. 3-Demethylubiquinol <=> Ubiquinol. S-Adenosyl-L-methionine + 3-Demethylubiquinol <=> S-Adenosyl-L-homocysteine + Ubiquinol (R12657, EC 2.1.1.64). Catalysed by 2-polyprenyl-6-hydroxyphenyl methylase / 3-demethylubiquinone-9 3-methyltransferase: ubiG.

[C5 isoprenoid biosynthesis, non-mevalonate pathway (module M00096, complete in this genome)]
1. D-Glyceraldehyde 3-phosphate + Pyruvate <=> 1-Deoxy-D-xylulose 5-phosphate. Pyruvate + D-Glyceraldehyde 3-phosphate <=> 1-Deoxy-D-xylulose 5-phosphate + CO2 (R05636, EC 2.2.1.7). Catalysed by 1-deoxy-D-xylulose-5-phosphate synthase: dxs (ETAE_0979).
2. 1-Deoxy-D-xylulose 5-phosphate <=> 2-C-Methyl-D-erythritol 4-phosphate. 2-C-Methyl-D-erythritol 4-phosphate + NADP+ <=> 1-Deoxy-D-xylulose 5-phosphate + NADPH + H+ (R05688, EC 1.1.1.267). Catalysed by 1-deoxy-D-xylulose-5-phosphate reductoisomerase: dxr (ETAE_0741).
3. 2-C-Methyl-D-erythritol 4-phosphate <=> 4-(Cytidine 5'-diphospho)-2-C-methyl-D-erythritol. 2-C-Methyl-D-erythritol 4-phosphate + CTP <=> 4-(Cytidine 5'-diphospho)-2-C-methyl-D-erythritol + Diphosphate (R05633, EC 2.7.7.60). Catalysed by 2-C-methyl-D-erythritol 4-phosphate cytidylyltransferase: ispD (ETAE_2879).
4. 4-(Cytidine 5'-diphospho)-2-C-methyl-D-erythritol <=> 2-Phospho-4-(cytidine 5'-diphospho)-2-C-methyl-D-erythritol. 4-(Cytidine 5'-diphospho)-2-C-methyl-D-erythritol + ATP <=> 2-Phospho-4-(cytidine 5'-diphospho)-2-C-methyl-D-erythritol + ADP (R05634, EC 2.7.1.148). Catalysed by 4-diphosphocytidyl-2-C-methyl-D-erythritol kinase: ipk (ETAE_1403).
5. 2-Phospho-4-(cytidine 5'-diphospho)-2-C-methyl-D-erythritol <=> 2-C-Methyl-D-erythritol 2,4-cyclodiphosphate. 2-Phospho-4-(cytidine 5'-diphospho)-2-C-methyl-D-erythritol <=> 2-C-Methyl-D-erythritol 2,4-cyclodiphosphate + CMP (R05637, EC 4.6.1.12). Catalysed by 2-C-methyl-D-erythritol 2,4-cyclodiphosphate synthase: ispF (ETAE_2878).
6. 2-C-Methyl-D-erythritol 2,4-cyclodiphosphate <=> 1-Hydroxy-2-methyl-2-butenyl 4-diphosphate. 2-C-Methyl-D-erythritol 2,4-cyclodiphosphate + 2 Reduced ferredoxin <=> 1-Hydroxy-2-methyl-2-butenyl 4-diphosphate + H2O + 2 Oxidized ferredoxin (R08689, EC 1.17.7.1). Catalysed by (E)-4-hydroxy-3-methylbut-2-enyl-diphosphate synthase: ispG (ETAE_2802). Alternatively: 1-Hydroxy-2-methyl-2-butenyl 4-diphosphate + H2O + Oxidized flavodoxin <=> 2-C-Methyl-D-erythritol 2,4-cyclodiphosphate + Reduced flavodoxin (R10859, EC 1.17.7.3). Catalysed by (E)-4-hydroxy-3-methylbut-2-enyl-diphosphate synthase: ispG.
7. 1-Hydroxy-2-methyl-2-butenyl 4-diphosphate <=> Isopentenyl diphosphate. 1-Hydroxy-2-methyl-2-butenyl 4-diphosphate + 2 Reduced ferredoxin + 2 H+ <=> Isopentenyl diphosphate + 2 Oxidized ferredoxin + H2O (R05884, EC 1.17.7.4). Catalysed by 4-hydroxy-3-methylbut-2-en-1-yl diphosphate reductase: ispH (ETAE_0585).
8. Isopentenyl diphosphate <=> Dimethylallyl diphosphate (R01123, EC 5.3.3.2). Catalysed by isopentenyl-diphosphate Delta-isomerase: ETAE_3401.

[Deoxyribonucleotide biosynthesis, ADP/GDP/CDP/UDP => dATP/dGTP/dCTP/dUTP (module M00053, complete in this genome)]
1. ADP <=> dADP. dADP + Thioredoxin disulfide + H2O <=> Thioredoxin + ADP (R02017, EC 1.17.4.1). Catalysed by ribonucleoside-diphosphate reductase alpha chain: nrdA (ETAE_2338); ribonucleoside-diphosphate reductase beta chain: nrdB (ETAE_2339).
2. dADP <=> dATP. ATP + dADP <=> ADP + dATP (R01137, EC 2.7.4.6). Catalysed by nucleoside-diphosphate kinase: ndk (ETAE_2806).
3. New starting compound: GDP <=> dGDP. dGDP + Thioredoxin disulfide + H2O <=> GDP + Thioredoxin (R02019, EC 1.17.4.1). Catalysed by ribonucleoside-diphosphate reductase alpha chain: nrdA; ribonucleoside-diphosphate reductase beta chain: nrdB.
4. dGDP <=> dGTP. ATP + dGDP <=> ADP + dGTP (R01857, EC 2.7.4.6). Catalysed by nucleoside-diphosphate kinase: ndk.
5. New starting compound: CDP <=> dCDP. dCDP + Thioredoxin disulfide + H2O <=> Thioredoxin + CDP (R02024, EC 1.17.4.1). Catalysed by ribonucleoside-diphosphate reductase alpha chain: nrdA; ribonucleoside-diphosphate reductase beta chain: nrdB.
6. dCDP <=> dCTP. ATP + dCDP <=> ADP + dCTP (R02326, EC 2.7.4.6). Catalysed by nucleoside-diphosphate kinase: ndk.
7. New starting compound: UDP <=> dUDP. dUDP + Thioredoxin disulfide + H2O <=> Thioredoxin + UDP (R02018, EC 1.17.4.1). Catalysed by ribonucleoside-diphosphate reductase alpha chain: nrdA; ribonucleoside-diphosphate reductase beta chain: nrdB.
8. dUDP <=> dUTP. ATP + dUDP <=> ADP + dUTP (R02331, EC 2.7.4.6). Catalysed by nucleoside-diphosphate kinase: ndk.

[Gluconeogenesis, oxaloacetate => fructose-6P (module M00003, complete in this genome)]
1. Oxaloacetate <=> Phosphoenolpyruvate. ATP + Oxaloacetate <=> ADP + Phosphoenolpyruvate + CO2 (R00341, EC 4.1.1.49). Catalysed by phosphoenolpyruvate carboxykinase (ATP): pckA (ETAE_3277).
2. Phosphoenolpyruvate <=> 2-Phospho-D-glycerate. Reaction R00658 (ETAE_2321, eno), as in step 9 of module M00001.
3. 2-Phospho-D-glycerate <=> 3-Phospho-D-glycerate. Reaction R01518 (gpmA, ETAE_3461, gpmB), as in step 8 of module M00001.
4. 3-Phospho-D-glycerate <=> 3-Phospho-D-glyceroyl phosphate. Reaction R01512 (ETAE_2957), as in step 7 of module M00001.
5. 3-Phospho-D-glyceroyl phosphate <=> D-Glyceraldehyde 3-phosphate. Reaction R01061 (gapA), as in step 6 of module M00001.
6. D-Glyceraldehyde 3-phosphate <=> Glycerone phosphate. Reaction R01015 (tpiA), as in step 5 of module M00001.
7. Glycerone phosphate + D-Glyceraldehyde 3-phosphate <=> D-Fructose 1,6-bisphosphate. Reaction R01068 (fbaA), as in step 4 of module M00001.
8. D-Fructose 1,6-bisphosphate <=> D-Fructose 6-phosphate. D-Fructose 1,6-bisphosphate + H2O <=> D-Fructose 6-phosphate + Orthophosphate (R00762, EC 3.1.3.11). Catalysed by fructose-1,6-bisphosphatase II: glpX (ETAE_3443); fructose-1,6-bisphosphatase I: fbp (ETAE_0381).

[Siroheme biosynthesis, glutamyl-tRNA => siroheme (module M00846, complete in this genome)]
1. L-Glutamyl-tRNA(Glu) <=> (S)-4-Amino-5-oxopentanoate. Reaction R04109 (ETAE_1405), as in step 2 of module M00121.
2. (S)-4-Amino-5-oxopentanoate <=> 5-Aminolevulinate. Reaction R02272 (ETAE_2778), as in step 3 of module M00121.
3. 5-Aminolevulinate <=> Porphobilinogen. Reaction R00036 (hemB), as in step 4 of module M00121.
4. Porphobilinogen <=> Hydroxymethylbilane. Reaction R00084 (hemC), as in step 5 of module M00121.
5. Hydroxymethylbilane <=> Uroporphyrinogen III. Reaction R03165 (hemD), as in step 6 of module M00121.
6. Uroporphyrinogen III <=> Precorrin 2. 2 S-Adenosyl-L-methionine + Uroporphyrinogen III <=> 2 S-Adenosyl-L-homocysteine + Precorrin 2 (R03194, EC 2.1.1.107). Catalysed by uroporphyrin-III C-methyltransferase / precorrin-2 dehydrogenase / sirohydrochlorin ferrochelatase: cysG (ETAE_3254); uroporphyrin-III C-methyltransferase: hemX (ETAE_0116).
7. Precorrin 2 <=> Sirohydrochlorin. Precorrin 2 + NAD+ <=> Sirohydrochlorin + NADH + H+ (R03947, EC 1.3.1.76). Catalysed by uroporphyrin-III C-methyltransferase / precorrin-2 dehydrogenase / sirohydrochlorin ferrochelatase: cysG.
8. Sirohydrochlorin <=> Siroheme. Siroheme + 2 H+ <=> Fe2+ + Sirohydrochlorin (R02864, EC 4.99.1.4). Catalysed by uroporphyrin-III C-methyltransferase / precorrin-2 dehydrogenase / sirohydrochlorin ferrochelatase: cysG.

[Ubiquinone biosynthesis, O2-independent, prokaryotes, chorismate (+ polyprenyl-PP) => ubiquinol (module M00989, complete in this genome)]
1. Chorismate <=> 4-Hydroxybenzoate. Reaction R01302 (ubiC), as in step 1 of module M00117.
2. 4-Hydroxybenzoate + all-trans-Polyprenyl diphosphate <=> 4-Hydroxy-3-polyprenylbenzoate. Reaction R05000 (ubiA), as in step 2 of module M00117.
3. 4-Hydroxy-3-polyprenylbenzoate <=> 2-Polyprenylphenol. Reaction R04985 (ubiD, ETAE_2408), as in step 3 of module M00117.
4. 2-Polyprenylphenol <=> 2-Polyprenyl-6-hydroxyphenol. 2-Polyprenylphenol + Prephenate + Acceptor <=> 2-Polyprenyl-6-hydroxyphenol + Phenylpyruvate + CO2 + Reduced acceptor (R13439, EC 1.97.1.15). Catalysed by 2-(all-trans-polyprenyl)phenol 6-hydroxylase (prephenate) UbiU: yhbU (ETAE_0416); 2-(all-trans-polyprenyl)phenol 6-hydroxylase (prephenate) UbiV: ETAE_0415.
5. 2-Polyprenyl-6-hydroxyphenol <=> 2-Polyprenyl-6-methoxyphenol. Reaction R08769 (ubiG), as in step 5 of module M00117.
6. 2-Polyprenyl-6-methoxyphenol <=> 2-Methoxy-6-all-trans-polyprenyl-1,4-benzoquinol. 2-Polyprenyl-6-methoxyphenol + Prephenate + Acceptor <=> 2-Methoxy-6-all-trans-polyprenyl-1,4-benzoquinol + Phenylpyruvate + CO2 + Reduced acceptor (R13440, EC 1.97.1.15). Catalysed by 2-(all-trans-polyprenyl)phenol 6-hydroxylase (prephenate) UbiU: yhbU; 2-(all-trans-polyprenyl)phenol 6-hydroxylase (prephenate) UbiV: ETAE_0415.
7. 2-Methoxy-6-all-trans-polyprenyl-1,4-benzoquinol <=> 5-Methoxy-2-methyl-3-(all-trans-polyprenyl)benzene-1,4-diol. Reaction R09737 (ubiE), as in step 7 of module M00117.
8. 5-Methoxy-2-methyl-3-(all-trans-polyprenyl)benzene-1,4-diol <=> 3-Demethylubiquinol. 5-Methoxy-2-methyl-3-(all-trans-polyprenyl)benzene-1,4-diol + Prephenate + Acceptor <=> 3-Demethylubiquinol + Phenylpyruvate + CO2 + Reduced acceptor (R13441, EC 1.97.1.15). Catalysed by 2-(all-trans-polyprenyl)phenol 6-hydroxylase (prephenate) UbiU: yhbU; 2-(all-trans-polyprenyl)phenol 6-hydroxylase (prephenate) UbiV: ETAE_0415.
9. 3-Demethylubiquinol <=> Ubiquinol. Reaction R12657 (ubiG), as in step 9 of module M00117.

[PreQ1 biosynthesis, GTP => 7-Aminomethyl-7-deazaguanine (module M00988, complete in this genome)]
1. GTP <=> Formamidopyrimidine nucleoside triphosphate. Reaction R00428 (folE), as in step 1 of module M00126.
2. Formamidopyrimidine nucleoside triphosphate <=> 2,5-Diaminopyrimidine nucleoside triphosphate. Reaction R05046 (folE), as in step 2 of module M00126.
3. 2,5-Diaminopyrimidine nucleoside triphosphate <=> 2,5-Diamino-6-(5'-triphosphoryl-3',4'-trihydroxy-2'-oxopentyl)-amino-4-oxopyrimidine. Reaction R05048 (folE), as in step 3 of module M00126.
4. 2,5-Diamino-6-(5'-triphosphoryl-3',4'-trihydroxy-2'-oxopentyl)-amino-4-oxopyrimidine <=> 7,8-Dihydroneopterin 3'-triphosphate. Reaction R04639 (folE), as in step 4 of module M00126.
5. 7,8-Dihydroneopterin 3'-triphosphate <=> 6-Carboxy-5,6,7,8-tetrahydropterin. 7,8-Dihydroneopterin 3'-triphosphate + H2O <=> 6-Carboxy-5,6,7,8-tetrahydropterin + Acetaldehyde + Triphosphate (R09959, EC 4.1.2.50). Catalysed by 6-pyruvoyltetrahydropterin/6-carboxytetrahydropterin synthase: ygcM (ETAE_1047).
6. 6-Carboxy-5,6,7,8-tetrahydropterin <=> 7-Carboxy-7-carbaguanine. 6-Carboxy-5,6,7,8-tetrahydropterin <=> 7-Carboxy-7-carbaguanine + Ammonia (R10002, EC 4.3.99.3). Catalysed by 7-carboxy-7-deazaguanine synthase: ETAE_1044.
7. 7-Carboxy-7-carbaguanine <=> 7-Cyano-7-carbaguanine. 2 ATP + Ammonia + 7-Carboxy-7-carbaguanine <=> 2 AMP + 2 Diphosphate + 7-Cyano-7-carbaguanine (R09978, EC 6.3.4.20). Catalysed by 7-cyano-7-deazaguanine synthase: queC (ETAE_0998).
8. 7-Cyano-7-carbaguanine <=> 7-Aminomethyl-7-carbaguanine. 7-Aminomethyl-7-carbaguanine + 2 NADP+ <=> 7-Cyano-7-carbaguanine + 2 NADPH + 2 H+ (R07605, EC 1.7.1.13). Catalysed by 7-cyano-7-deazaguanine reductase: ETAE_0724.

[Shikimate pathway, phosphoenolpyruvate + erythrose-4P => chorismate (module M00022, complete in this genome)]
1. Phosphoenolpyruvate + D-Erythrose 4-phosphate <=> 2-Dehydro-3-deoxy-D-arabino-heptonate 7-phosphate. Phosphoenolpyruvate + D-Erythrose 4-phosphate + H2O <=> 2-Dehydro-3-deoxy-D-arabino-heptonate 7-phosphate + Orthophosphate (R01826, EC 2.5.1.54). Catalysed by 3-deoxy-7-phosphoheptulonate synthase: ETAE_1792, aroG (ETAE_2570), aroF (ETAE_2837).
2. 2-Dehydro-3-deoxy-D-arabino-heptonate 7-phosphate <=> 3-Dehydroquinate. 2-Dehydro-3-deoxy-D-arabino-heptonate 7-phosphate <=> 3-Dehydroquinate + Orthophosphate (R03083, EC 4.2.3.4). Catalysed by 3-dehydroquinate synthase: aroB (ETAE_3260).
3. 3-Dehydroquinate <=> 3-Dehydroshikimate. 3-Dehydroquinate <=> 3-Dehydroshikimate + H2O (R03084, EC 4.2.1.10). Catalysed by 3-dehydroquinate dehydratase II: ETAE_3144.
4. 3-Dehydroshikimate <=> Shikimate. Shikimate + NADP+ <=> 3-Dehydroshikimate + NADPH + H+ (R02413, EC 1.1.1.25). Catalysed by shikimate dehydrogenase: aroE1 (ETAE_2934), aroE2 (ETAE_3194).
5. Shikimate <=> Shikimate 3-phosphate. ATP + Shikimate <=> ADP + Shikimate 3-phosphate (R02412, EC 2.7.1.71). Catalysed by shikimate kinase: aroK (ETAE_3261).
6. Shikimate 3-phosphate <=> 5-O-(1-Carboxyvinyl)-3-phosphoshikimate. Phosphoenolpyruvate + Shikimate 3-phosphate <=> Orthophosphate + 5-O-(1-Carboxyvinyl)-3-phosphoshikimate (R03460, EC 2.5.1.19). Catalysed by 3-phosphoshikimate 1-carboxyvinyltransferase: aroA (ETAE_2177).
7. 5-O-(1-Carboxyvinyl)-3-phosphoshikimate <=> Chorismate. 5-O-(1-Carboxyvinyl)-3-phosphoshikimate <=> Chorismate + Orthophosphate (R01714, EC 4.2.3.5). Catalysed by chorismate synthase: aroC (ETAE_2445).

[Pyridoxal phosphate biosynthesis, erythrose-4P => pyridoxal-P (module M00124, complete in this genome)]
1. D-Erythrose 4-phosphate <=> 4-Phospho-D-erythronate. D-Erythrose 4-phosphate + NAD+ + H2O <=> 4-Phospho-D-erythronate + NADH + H+ (R01825, EC 1.2.1.72). Catalysed by D-erythrose 4-phosphate dehydrogenase: epd (ETAE_2958).
2. 4-Phospho-D-erythronate <=> 2-Oxo-3-hydroxy-4-phosphobutanoate. 4-Phospho-D-erythronate + NAD+ <=> 2-Oxo-3-hydroxy-4-phosphobutanoate + NADH + H+ (R04210, EC 1.1.1.290). Catalysed by erythronate-4-phosphate dehydrogenase: ETAE_2417.
3. 2-Oxo-3-hydroxy-4-phosphobutanoate <=> O-Phospho-4-hydroxy-L-threonine. O-Phospho-4-hydroxy-L-threonine + 2-Oxoglutarate <=> 2-Oxo-3-hydroxy-4-phosphobutanoate + L-Glutamate (R05085, EC 2.6.1.52). Catalysed by phosphoserine aminotransferase: serC (ETAE_2178).
4. O-Phospho-4-hydroxy-L-threonine <=> 2-Amino-3-oxo-4-phosphonooxybutyrate. O-Phospho-4-hydroxy-L-threonine + NAD+ <=> 2-Amino-3-oxo-4-phosphonooxybutyrate + NADH + H+ (R05681, EC 1.1.1.262). Catalysed by 4-hydroxythreonine-4-phosphate dehydrogenase: pdxA (ETAE_0601).
5. 2-Amino-3-oxo-4-phosphonooxybutyrate <=> 3-Amino-2-oxopropyl phosphate. 2-Amino-3-oxo-4-phosphonooxybutyrate <=> 3-Amino-2-oxopropyl phosphate + CO2 (R07406, EC 1.1.1.262). Catalysed by 4-hydroxythreonine-4-phosphate dehydrogenase: pdxA.
6. 3-Amino-2-oxopropyl phosphate <=> Pyridoxine phosphate. 3-Amino-2-oxopropyl phosphate + 1-Deoxy-D-xylulose 5-phosphate <=> Pyridoxine phosphate + Orthophosphate + 2 H2O (R05838, EC 2.6.99.2). Catalysed by pyridoxine 5-phosphate synthase: pdxJ (ETAE_2719).
7. Pyridoxine phosphate <=> Pyridoxal phosphate. Pyridoxine phosphate + Oxygen <=> Hydrogen peroxide + Pyridoxal phosphate (R00278, EC 1.4.3.5). Catalysed by pyridoxamine 5'-phosphate oxidase: pdxH (ETAE_1689).

[UDP-MurNAc biosynthesis, Fru-6P => UDP-MurNAc (module M00995, complete in this genome)]
1. D-Fructose 6-phosphate <=> D-Glucosamine 6-phosphate. L-Glutamine + D-Fructose 6-phosphate <=> L-Glutamate + D-Glucosamine 6-phosphate (R00768, EC 2.6.1.16). Catalysed by glutamine---fructose-6-phosphate transaminase (isomerizing): glmS (ETAE_3536).
2. D-Glucosamine 6-phosphate <=> alpha-D-Glucosamine 1-phosphate. alpha-D-Glucosamine 1-phosphate <=> D-Glucosamine 6-phosphate (R02060, EC 5.4.2.10). Catalysed by phosphoglucosamine mutase: glmM (ETAE_0401).
3. alpha-D-Glucosamine 1-phosphate <=> N-Acetyl-alpha-D-glucosamine 1-phosphate. Acetyl-CoA + alpha-D-Glucosamine 1-phosphate <=> CoA + N-Acetyl-alpha-D-glucosamine 1-phosphate (R05332, EC 2.3.1.157). Catalysed by bifunctional UDP-N-acetylglucosamine pyrophosphorylase / glucosamine-1-phosphate N-acetyltransferase: glmU (ETAE_3535).
4. N-Acetyl-alpha-D-glucosamine 1-phosphate <=> UDP-N-acetyl-alpha-D-glucosamine. UTP + N-Acetyl-alpha-D-glucosamine 1-phosphate <=> Diphosphate + UDP-N-acetyl-alpha-D-glucosamine (R00416, EC 2.7.7.23). Catalysed by bifunctional UDP-N-acetylglucosamine pyrophosphorylase / glucosamine-1-phosphate N-acetyltransferase: glmU.
5. UDP-N-acetyl-alpha-D-glucosamine <=> UDP-N-acetyl-3-(1-carboxyvinyl)-D-glucosamine. Phosphoenolpyruvate + UDP-N-acetyl-alpha-D-glucosamine <=> UDP-N-acetyl-3-(1-carboxyvinyl)-D-glucosamine + Orthophosphate (R00660, EC 2.5.1.7). Catalysed by UDP-N-acetylglucosamine 1-carboxyvinyltransferase: murA (ETAE_0510).
6. UDP-N-acetyl-3-(1-carboxyvinyl)-D-glucosamine <=> UDP-N-acetylmuramate. UDP-N-acetylmuramate + NAD+ <=> UDP-N-acetyl-3-(1-carboxyvinyl)-D-glucosamine + NADH + H+ (R03191, EC 1.3.1.98). Catalysed by UDP-N-acetylmuramate dehydrogenase: murB (ETAE_0165). Alternatively: UDP-N-acetylmuramate + NADP+ <=> UDP-N-acetyl-3-(1-carboxyvinyl)-D-glucosamine + NADPH + H+ (R03192, EC 1.3.1.98). Catalysed by UDP-N-acetylmuramate dehydrogenase: murB.

[Tryptophan biosynthesis, chorismate => tryptophan (module M00023, complete in this genome)]
1. Chorismate <=> Anthranilate. Chorismate + Ammonia <=> Anthranilate + Pyruvate + H2O (R00985, EC 4.1.3.27). Catalysed by anthranilate synthase component I: trpE (ETAE_1535); anthranilate synthase component II: trpG (ETAE_1534). Alternatively: Chorismate + L-Glutamine <=> Anthranilate + Pyruvate + L-Glutamate (R00986, EC 4.1.3.27). Catalysed by anthranilate synthase component I: trpE; anthranilate synthase component II: trpG.
